One subsystem of Path2Models BMID000000141202, a genome-scale metabolic model of Treponema pallidum subsp. pallidum DAL-1: 5 reactions and 3 genes.
The model assigns no subsystems; reactions are grouped by the KEGG pathway of their KEGG reaction, so a group may be only a fragment of its pathway. Arrows are two-way because the pipeline did not curate directions.

- beta-D-fructofuranose 6-phosphate(2-) ⇌ alpha-D-glucose 6-phosphate(2-) in the intracellular. alpha-D-Glucose 6-phosphate ketol-isomerase (EC 5.3.1.9), encoded by TPADAL_0475.
- alpha-D-glucose 6-phosphate(2-) ⇌ alpha-D-glucose 1-phosphate(2-) in the intracellular. alpha-D-Glucose 1-phosphate 1,6-phosphomutase (EC 5.4.2.10, 5.4.2.2, 5.4.2.5, 5.4.2.6, 5.4.2.8), encoded by TPADAL_0642.
- H(+) + alpha-D-glucose 6-phosphate(2-) + ADP ⇌ ATP + alpha-D-glucose in the intracellular. ATP:alpha-D-glucose 6-phosphotransferase (EC 2.7.1.1, 2.7.1.2), encoded by TPADAL_0505.
- H2O + alpha-D-glucose 6-phosphate(2-) ⇌ phosphate + alpha-D-glucose in the intracellular. alpha-D-Glucose 6-phosphate phosphohydrolase (EC 3.1.3.9), encoded by TPADAL_0505.
- H(+) + ADP + beta-D-fructofuranose 6-phosphate(2-) ⇌ beta-D-fructofuranose + ATP in the intracellular. ATP:D-fructose 6-phosphotransferase (EC 2.7.1.1, 2.7.1.4), encoded by TPADAL_0505.

Genes: TPADAL_0475, TPADAL_0642, TPADAL_0505

Subsystem: Starch and sucrose metabolism